Model Exported from COBRA Toolbox (emilpaulitz/PCM): Redox cofactors
Organism: an organism or community that the file does not name
3 reactions and 2 genes.

1. Alternative NAD(P)H-ubiquinone oxidoreductase C1 (AOX4_h), EC 1.10.3.11
   O2, oxygen + 2 Plastoquinol-9 => 2 H2O, water + 2 Plastoquinone-9  (chloroplast)
   Genes: ATN13_4G29310

2. Alternative NAD(P)H-ubiquinone oxidoreductase C1 (NDC1_1_h), EC 1.6.5.9
   NADH + H+, proton + Plastoquinone-9 => Plastoquinol-9 + NAD+  (chloroplast)
   Genes: ATN13_5G17440

3. Alternative NAD(P)H-ubiquinone oxidoreductase C1 (NDC1_2_h), EC 1.6.5.9
   NADPH + H+, proton + Plastoquinone-9 => NADP+ + Plastoquinol-9  (chloroplast)
   Genes: ATN13_5G17440